Biosynthesis of various siderophores - Rhodopseudomonas palustris CGA009
KEGG pathway rpa00975
Organism: Rhodopseudomonas palustris CGA009 (Prokaryotes > Bacteria > Alphaproteobacteria > Rhodopseudomonas)
Projected from a reference pathway through KEGG orthologs, so not all of it need apply to this organism.
Class: Metabolism > Biosynthesis of other secondary metabolites

Petrobactin biosynthesis, spermidine => petrobactin (module M01060, partly present):
Step 1: 3-Dehydroshikimate => 3,4-Dihydroxybenzoate. 3-Dehydroshikimate <=> 3,4-Dihydroxybenzoate + H2O (R01627, EC 4.2.1.118). Catalysed by 3-dehydroshikimate dehydratase: TX73_012325.
Step 2: 3,4-Dihydroxybenzoate => (3,4-Dihydroxybenzoyl)adenylate. ATP + 3,4-Dihydroxybenzoate <=> Diphosphate + (3,4-Dihydroxybenzoyl)adenylate (R12576, EC 6.2.1.62). Catalysed by 3,4-dihydroxybenzoate---[aryl-carrier protein] ligase: TX73_012335.
Step 3: (3,4-Dihydroxybenzoyl)adenylate => 3,4-Dihydroxybenzoyl-[aryl-carrier protein]. (3,4-Dihydroxybenzoyl)adenylate + Aryl-carrier protein <=> AMP + 3,4-Dihydroxybenzoyl-[aryl-carrier protein] (R12577, EC 6.2.1.62). Catalysed by 3,4-dihydroxybenzoate---[aryl-carrier protein] ligase: TX73_012335.
Step 4: New starting compound: Spermidine + Citrate => N-Citryl-spermidine. Spermidine + Citrate + ATP <=> N-Citryl-spermidine + AMP + Diphosphate (R12596, EC 6.3.2.-). Catalysed by spermidine-citrate ligase: TX73_012345.
Step 5: N-Citryl-spermidine => N8,N'8-Citryl-bis(spermidine). N-Citryl-spermidine + Spermidine + ATP <=> N8,N'8-Citryl-bis(spermidine) + AMP + Diphosphate (R12598, EC 6.3.2.-). Catalysed by 3,4-dihydroxybenzoyl-citryl-spermidine/N-citryl-spermidine--spermidine ligase: TX73_012340.
Step 6: N8,N'8-Citryl-bis(spermidine) => N1-(3,4-Dihydroxybenzoyl)-N8,N'8-citryl-bis(spermidine). N8,N'8-Citryl-bis(spermidine) + 3,4-Dihydroxybenzoyl-[aryl-carrier protein] <=> N1-(3,4-Dihydroxybenzoyl)-N8,N'8-citryl-bis(spermidine) + Aryl-carrier protein (R12600). Catalysed by petrobactin synthase: TX73_012330.
Step 7: From the product of step 4: N-Citryl-spermidine + 3,4-Dihydroxybenzoyl-[aryl-carrier protein] => N1-(3,4-Dihydroxybenzoyl)-N8-citryl spermidine. N-Citryl-spermidine + 3,4-Dihydroxybenzoyl-[aryl-carrier protein] <=> N1-(3,4-Dihydroxybenzoyl)-N8-citryl spermidine + Aryl-carrier protein (R12597). Catalysed by petrobactin synthase: TX73_012330.
Step 8: N1-(3,4-Dihydroxybenzoyl)-N8-citryl spermidine => N1-(3,4-Dihydroxybenzoyl)-N8,N'8-citryl-bis(spermidine). N1-(3,4-Dihydroxybenzoyl)-N8-citryl spermidine + Spermidine + ATP <=> N1-(3,4-Dihydroxybenzoyl)-N8,N'8-citryl-bis(spermidine) + AMP + Diphosphate (R12599, EC 6.3.2.-). Catalysed by 3,4-dihydroxybenzoyl-citryl-spermidine/N-citryl-spermidine--spermidine ligase: TX73_012340.
Step 9: N1-(3,4-Dihydroxybenzoyl)-N8,N'8-citryl-bis(spermidine) => Petrobactin. N1-(3,4-Dihydroxybenzoyl)-N8,N'8-citryl-bis(spermidine) + 3,4-Dihydroxybenzoyl-[aryl-carrier protein] <=> Petrobactin + Aryl-carrier protein (R12601). Catalysed by petrobactin synthase: TX73_012330.
